AGORA2 Lactobacillus nov ERR2221311: Vitamin B2 metabolism
Organism: Lactobacillus nov ERR2221311
4 reactions and 5 genes.
Reactions are grouped by the subsystem they have in other AGORA2 strains.

reaction | equation | compartment | EC | gene rule | PMID
Ferroxidase | 4 Fe2+ + 4 H+ + O2 -> 4 Fe3+ + 2 H2O | cytoplasm | 1.16.3.1 | ERR2221311.contigs.RAST.CDS.175 | -
GTP diphosphokinase | ATP + GTP -> AMP + Guanosine 3-diphosphate 5-triphosphate + H+ | cytoplasm | 2.7.6.5 | ERR2221311.contigs.RAST.CDS.883 or ERR2221311.contigs.RAST.CDS.1036 or ERR2221311.contigs.RAST.CDS.1452 | -
Riboflavin Kinase | ATP + Riboflavin -> ADP + FMN + H+ | cytoplasm | 2.7.1.26 | ERR2221311.contigs.RAST.CDS.920 and ERR2221311.contigs.RAST.CDS.920 | -
FMN Adenylyltransferase | ATP + FMN + H+ -> FAD + Diphosphate | cytoplasm | 2.7.7.2 | ERR2221311.contigs.RAST.CDS.920 and ERR2221311.contigs.RAST.CDS.920 | -

Genes: ERR2221311.contigs.RAST.CDS.175, ERR2221311.contigs.RAST.CDS.920, ERR2221311.contigs.RAST.CDS.883, ERR2221311.contigs.RAST.CDS.1036, ERR2221311.contigs.RAST.CDS.1452